AGORA2 Staphylococcus aureus M0571, a genome-scale metabolic model of Staphylococcus aureus M0571: subsystems with one or two reactions

Polycyclic aromatic hydrocarbon degradation
1. Salicylate hydroxylase (EC 1.14.13.1) (1H2NPTH)
   1-Hydroxy-2-naphthoate + 2 H+ + NADH + O2 => 1,2-Naphthalenediol + CO2 + H2O + NAD+  (cytosol)
   Genes: UIK_RS07350
2. salicylate,NADH:oxygen oxidoreductase (1-hydroxylating, decarboxylating) (SALCACD), EC 1.14.13.1
   H+ + NADH + O2 + Salicylic acid, o-Hydroxybenzoic acid => Catechol + CO2 + H2O + NAD+  (cytosol)
   Genes: UIK_RS07350

Benzoate degradation
1. 4-oxalocrotonate tautomerase (2HMCOXT), EC 5.3.2.6
   2-Hydroxymuconate <=> 4-Oxalocrotonate  (cytosol)
   Genes: UIK_RS16150

Vitamin B6 metabolism
1. 4-Hydroxy-L-threonine synthase (4HTHRS), EC 4.2.3.1
   H2O + O-Phospho-4-hydroxy-L-threonine => 4-Hydroxy-L-threonine + phosphate  (cytosol)
   Genes: UIK_RS15990
2. Pyridoxine biosynthesis glutamine amidotransferase (PLPS), EC 2.4.2.-
   Glyceraldehyde 3-phosphate + L-glutamine + D-ribulose 5-phosphate(2-) => L-glutamate + 3 H2O + H+ + phosphate + Pyridoxal 5-phosphate  (cytosol)
   Genes: UIK_RS11805 or UIK_RS11800

Aminobenzoate degradation
1. 4-Nitrophenyl phosphate phosphohydrolase (4NTPPH2), EC 3.1.3.1, 3.1.3.2, 3.1.3.41
   4-nitrophenyl phosphate(2-) + H2O => H+ + phosphate + 4-Hydroxynitrobenzene, p-Nitrophenol  (cytosol)
   Genes: UIK_RS08930
2. Acylamide aminohydrolase (BZAMAH), EC 3.5.1.4
   Benzamide + H2O => benzoate + Ammonium  (cytosol)
   Genes: UIK_RS05995

Methane metabolism
1. D-arabino-3-Hexulose 6-phosphate formaldehyde-lyase (AB6P3HXLL), EC 4.1.2.43
   formaldehyde + D-ribulose 5-phosphate(2-) <=> D-arabino-6-Phospho-hex-3-ulose  (cytosol)
   Genes: UIK_RS12055
2. 6-phospho-3-hexuloisomerase (6P3HXI), EC 5.3.1.27
   D-arabino-6-Phospho-hex-3-ulose <=> D-Fructose 6-phosphate  (cytosol)
   Genes: UIK_RS12060

Oxidative phosphorylation
1. Cytochrome Cbb3 oxidase (Ubiquinol) (CCOuq), EC 1.10.3.10
   4 H+ [cytosol] + 0.5 O2 [cytosol] + Ubiquinol-8 [cytosol] => H2O [cytosol] + 4 H+ [extracellular space] + Ubiquinone-8 [cytosol]
   Genes: 1158536.3.2018_10.peg or 1158536.3.2019_9.peg or 1158536.3.2020_11.peg or 1158536.3.2021_12.peg
2. Inorganic Diphosphatase (PPA), EC 3.6.1.1
   H2O + Diphosphate => H+ + 2 phosphate  (cytosol)
   Genes: UIK_RS05555

tRNA Charging
1. glutamyl-tRNA reductase (GLUTRR), EC 1.2.1.70
   L-Glutamyl-tRNA(Glu) + H+ + NADPH => L-Glutamate 1-semialdehyde + NADP+ + tRNA (Glu)  (cytosol)
   Genes: UIK_RS04165
2. Glutamyl-tRNA synthetase (GLUTRS), EC 6.1.1.17
   ATP + L-glutamate + tRNA (Glu) => AMP + L-Glutamyl-tRNA(Glu) + Diphosphate  (cytosol)
   Genes: UIK_RS11845

Tetrahydrobiopterin metabolism
1. GTP Cyclohydrolase I (GTPCI), EC 3.5.4.16
   GTP + H2O => 7,8-dihydroneopterin 3-triphosphate(4-) + Formate + H+  (cytosol)
   Genes: 1158536.3.1558_2.peg

Miscellaneous
1. Carboxylic Acid Dissociation (H2CO3D), EC 4.2.1.1
   CO2 + H2O <=> H+ + Bicarbonate  (cytosol)

Selenoamino acid metabolism
1. Cystathionine Gamma-Lyase (HMR_7137), EC 4.4.1.1
   H2O + selenomethionine <=> 2-Oxobutanoate + Methaneselenol + Ammonium  (cytosol)
   Genes: 1158536.3.1451.peg

Biosynthesis of siderophore group nonribosomal peptides
1. isochorismatase (ICHORT), EC 3.3.2.1
   H2O + Isochorismate => 2,3-Dihydro-2,3-dihydroxybenzoate + Pyruvate  (cytosol)
   Genes: UIK_RS09020

Nitrogen metabolism
1. nitric oxide dioxygenase (NODOx), EC 1.14.12.17
   NADH + 2 Nitric oxide + 2 O2 => H+ + NAD+ + 2 Nitrate  (cytosol)
   Genes: 1158536.3.1255_88.peg
2. nitric oxide dioxygenase (NODOy), EC 1.14.12.17
   NADPH + 2 Nitric oxide + 2 O2 => H+ + NADP+ + 2 Nitrate  (cytosol)
   Genes: 1158536.3.1255_88.peg

Lipoate metabolism
1. RE1944 (RE1944C), EC 2.3.1.65
   ATP + Lipoate <=> lipoyl-AMP(1-) + Diphosphate  (cytosol)
   Genes: UIK_RS10890 or UIK_RS14205

Sulfur metabolism
1. sulfite reductase (NADPH2) (SULRi), EC 1.8.1.2
   5 H+ + 3 NADPH + Sulfite => 3 H2O + Hydrogen sulfide + 3 NADP+  (cytosol)
   Genes: 1158536.3.937_15.peg
2. Thioredoxin reductase (EC 1.8.1.9) (TRDRr)
   H+ + NADPH + Oxidized thioredoxin <=> NADP+ + Reduced thioredoxin  (cytosol)
   Genes: UIK_RS16710 or UIK_RS07685 or UIK_RS13010

Others
1. Peptide-methionine thioredoxin-disulfide S-oxidoreductase (TRDOXOX)
   H2O + Peptide-L-methionine + Oxidized thioredoxin <=> Peptide-L-methionine (R)-S-oxide + Reduced thioredoxin  (cytosol)
   Genes: UIK_RS16445